One subsystem of AGORA2 Escherichia coli P0304816 14, a genome-scale metabolic model of Escherichia coli P0304816 14, version 2.01: 24 reactions and 19 genes.

1. 4-amino-4-deoxychorismate synthase, EC 2.6.1.85
   chorismate + L-glutamine => 4-amino-4-deoxychorismate + L-glutamate  (cytosol)
   Genes: 1116190.3.2369_22.peg or 1116190.3.3919_21.peg
   MetaNetX MNXR30623

2. 4-aminobenzoate synthase, EC 4.1.3.38
   4-amino-4-deoxychorismate => 4-Aminobenzoate + H+ + Pyruvate  (cytosol)
   Genes: 1116190.3.1543.peg
   MetaNetX MNXR467

3. dihydropteroate synthase, EC 2.5.1.15
   2-Amino-4-hydroxy-6-hydroxymethyl-7,8-dihydropteridine + 4-Aminobenzoate => Dihydropteroate + H2O  (cytosol)
   Genes: ECP030481614_RS06090
   MetaNetX MNXR1587

4. dihydrofolate synthase, EC 6.3.2.12
   ATP + Dihydropteroate + L-glutamate => ADP + 7,8-Dihydrofolate + H+ + phosphate  (cytosol)
   Genes: 1116190.3.2872_11_19.peg
   MetaNetX MNXR32670

5. dihydrofolate reductase, EC 1.5.1.3
   7,8-Dihydrofolate + NADP+ <=> Folate + NADPH  (cytosol)
   Genes: ECP030481614_RS13855 or ECP030481614_RS22145
   MetaNetX MNXR2269

6. Dihydrofolate Reductase, EC 1.5.1.3
   7,8-Dihydrofolate + H+ + NADPH <=> NADP+ + 5,6,7,8-Tetrahydrofolate  (cytosol)
   Genes: 1116190.3.342_12.peg
   Rhea 15012; KEGG R00939; MetaNetX MNXR97401

7. TetrahydrofolateL-glutamate gamma-ligase (ADP-forming), EC 6.3.2.17
   ATP + L-glutamate + 5,6,7,8-Tetrahydrofolate => ADP + H+ + phosphate + Tetrahydrofolyl-[Glu](2)  (cytosol)
   Genes: 1116190.3.2872_11_19.peg
   MetaNetX MNXR82872

8. dihydropteroate synthase, EC 2.5.1.15
   2-Amino-4-hydroxy-6-hydroxymethyl-7,8-dihydropteridine diphosphate + 4-Aminobenzoate => Dihydropteroate + Diphosphate  (cytosol)
   Genes: 1116190.3.3801.peg
   MetaNetX MNXR69004

9. Folylpolyglutamate Synthetase (10Fthf), EC 6.3.2.17
   10-Formyltetrahydrofolate + ATP + 4 L-glutamate => 10-formyltetrahydrofolate-[Glu](5) + ADP + 3 H2O + H+ + phosphate  (cytosol)
   Genes: ECP030481614_RS10475 and ECP030481614_RS10475
   MetaNetX MNXR81305

10. alkaline phosphatase (Dihydroneopterin), EC 3.1.3.1
   7,8-dihydroneopterin 3-triphosphate(4-) + 3 H2O => Dihydroneopterin + 2 H+ + 3 phosphate  (cytosol)
   Genes: ECP030481614_RS20395
   MetaNetX MNXR603

11. dihydroneopterin aldolase, EC 4.1.2.25
   Dihydroneopterin => 2-Amino-4-hydroxy-6-hydroxymethyl-7,8-dihydropteridine + glycolaldehyde  (cytosol)
   Genes: 1116190.3.3674_7.peg
   MetaNetX MNXR1567

12. 2-amino-4-hydroxy-6-hydroxymethyldihydropteridine diphosphokinase, EC 2.7.6.3
   2-Amino-4-hydroxy-6-hydroxymethyl-7,8-dihydropteridine + ATP => 2-Amino-4-hydroxy-6-hydroxymethyl-7,8-dihydropteridine diphosphate + AMP + H+  (cytosol)
   Genes: 1116190.3.439.peg
   MetaNetX MNXR55638

13. Meso-diaminopimelate D-dehydrogenase, EC 1.4.1.16
   meso-2,6-Diaminoheptanedioate + H2O + NADP+ <=> H+ + L-2-Amino-6-oxopimelate + NADPH + Ammonium  (cytosol)
   Genes: 1116190.3.3360.peg
   MetaNetX MNXR93769

14. Dihydroneopterin triphosphate pyrophosphatase, EC 3.6.1.-
   7,8-dihydroneopterin 3-triphosphate(4-) + H2O => Dihydroneopterin monophosphate + H+ + Diphosphate  (cytosol)
   MetaNetX MNXR1717

15. Dihydroneopterin monophosphate dephosphorylase, EC 3.6.1.-
   Dihydroneopterin monophosphate + H2O => Dihydroneopterin + phosphate  (cytosol)
   MetaNetX MNXR1716

16. 5-Formethyltetrahydrofolate Cyclo-Ligase, EC 6.3.3.2
   5-formyltetrahydrofolate(2-) + ATP => ADP + 5,10-Methenyltetrahydrofolate + phosphate  (cytosol)
   Genes: ECP030481614_RS07470
   Rhea 10491; KEGG R02301; MetaNetX MNXR99668

17. Methenyltetrahydrofolate Cyclohydrolase, EC 3.5.4.9
   H2O + 5,10-Methenyltetrahydrofolate <=> 10-Formyltetrahydrofolate + H+  (cytosol)
   Genes: ECP030481614_RS19525 and ECP030481614_RS19525
   Rhea 23703; KEGG R01655; MetaNetX MNXR101748

18. formyltetrahydrofolate deformylase, EC 3.5.1.10
   10-Formyltetrahydrofolate + H2O => Formate + H+ + 5,6,7,8-Tetrahydrofolate  (cytosol)
   Genes: ECP030481614_RS15470
   MetaNetX MNXR2317

19. Methylenetetrahydrofolate Dehydrogenase (NADP), EC 1.5.1.5
   5,10-Methylenetetrahydrofolate + NADP+ <=> 5,10-Methenyltetrahydrofolate + NADPH  (cytosol)
   Genes: ECP030481614_RS19525 and ECP030481614_RS19525
   Rhea 22815; KEGG R01220; MetaNetX MNXR101749

20. methylenetetrahydrofolate reductase NADPH2, EC 1.5.1.20
   5-Methyltetrahydrofolate + NADP+ <=> 2 H+ + 5,10-Methylenetetrahydrofolate + NADPH  (cytosol)
   Genes: ECP030481614_RS02520
   MetaNetX MNXR3645

21. GTP 7, 8-8, 9-Dihydrolase, EC 3.5.4.16
   GTP + H2O => Formamidopyrimidine nucleoside triphosphate  (cytosol)
   Genes: ECP030481614_RS11220
   MetaNetX MNXR2834

22. Formamidopyrimidine Nucleoside Triphosphate 7, 8-8, 9-Dihydrolase, EC 3.5.4.16
   Formamidopyrimidine nucleoside triphosphate + H2O => 2,5-Diaminopyrimidine nucleoside triphosphate + Formate + H+  (cytosol)
   Genes: ECP030481614_RS11220
   MetaNetX MNXR85297

23. GTP 7, 8-8, 9-Dihydrolase, EC 3.5.4.16
   2,5-Diaminopyrimidine nucleoside triphosphate => 2,5-Diamino-6-(5-triphosphoryl-3,4-trihydroxy-2-oxopentyl)- amino-4-oxopyrimidine  (cytosol)
   Genes: ECP030481614_RS11220
   MetaNetX MNXR74388

24. 2-Amino-4-Hydroxy-6- (Erythro-1, 2, 3-Trihydroxypropyl) Dihydropteridine Triphosphate 7, 8-8, 9-Dihydrolase, EC 3.5.4.16
   7,8-dihydroneopterin 3-triphosphate(4-) + H2O => 2,5-Diamino-6-(5-triphosphoryl-3,4-trihydroxy-2-oxopentyl)- amino-4-oxopyrimidine  (cytosol)
   Genes: ECP030481614_RS11220
   MetaNetX MNXR74304

Subsystem: Folate metabolism